eciML1515 (ecModels, model): Alternate Carbon Metabolism
Organism: Escherichia coli str. K-12 substr. MG1655
9 reactions and 2 genes.
The model file names no subsystems; reactions are grouped by the subsystem or pathway that their identifiers have in BiGG, VMH, KEGG or MetaCyc, so a group may be only a fragment of its pathway.

1. Hexokinase (D-mannose:ATP), EC 2.7.1.1, 2.7.1.7
   ATP + D-Mannose => H+ + ADP + D-Mannose 6-phosphate  (cytosol)

2. Aldehyde dehydrogenase (butanal, NAD)
   Butanal + NAD+ + H2O => 2 H+ + Butyrate (n-C4:0) + NADH  (cytosol)

3. Glucuronate 1-phosphate phosphatase (periplasm)
   H2O + D-Glucuronate 1-phosphate => D-Glucuronate + Phosphate  (periplasm)

4. N-acetyl-D-galactosamine 1-phosphatase (periplasm), EC 3.1.3.10
   H2O + N-Acetyl-D-galactosamine 1-phosphate => N-Acetyl-D-galactosamine + Phosphate  (periplasm)

5. Ribose 1-phosphokinase
   Alpha-D-Ribose 1-phosphate + ATP => H+ + D-Ribose 1,5-bisphosphate + ADP  (cytosol)

6. N-acetyl-D-glucosamine 1-phosphatase (periplasm), EC 3.1.3.10
   H2O + N-Acetyl-D-glucosamine 1-phosphate => N-Acetyl-D-glucosamine + Phosphate  (periplasm)

7. 2-hydroxycyclohepta-1,4,6-triene-1-carboxyl-CoA thioesterase
   2-hydroxycyclohepta-1,4,6-triene-1-carboxyl-CoA + H2O => 2-hydroxycyclohepta-1,4,6-triene-1-carboxylate + CoA  (cytosol)
   Genes: paaY

8. Myo-Inositol:oxygen oxidoreductase, EC 1.13.99.1
   O2 + Myo-Inositol => H+ + D-Glucuronate + H2O  (cytosol)
   Genes: yhiJ

9. Myo-Inositol:oxygen oxidoreductase (reversible), EC 1.13.99.1
   H+ + D-Glucuronate + H2O => O2 + Myo-Inositol  (cytosol)
   Genes: yhiJ